Primary bile acid biosynthesis in Mycobacterium riyadhense
Subsystem of 486698.10 (emmamglass/ProbioticsAndWomensHealth), a genome-scale metabolic model of Mycobacterium riyadhense. It holds 10 reactions and 7 genes.
The model file names no subsystems; reactions are grouped by the subsystem or pathway that their identifiers have in BiGG, VMH, KEGG or MetaCyc, so a group may be only a fragment of its pathway.
Identifiers like ccyn:CGC48_08665 are KEGG genes, often of other species, which seem to stand in for this genome's matching genes.

1. cholest-5-ene-3beta,7alpha,25-triol:NAD+ 3-oxidoreductase, EC 1.1.1.181
   7alpha,25-Dihydroxycholesterol + NAD ⇌ 7alpha,25-Dihydroxy-4-cholesten-3-one + NADH + H+  (cytosol)
   Genes: ccyn:CGC48_08665

2. 3beta-hydroxy-delta5-C27-steroid oxidoreductase, EC 1.1.1.181
   7alpha-Hydroxycholesterol + NAD ⇌ 7alpha-Hydroxycholest-4-en-3-one + NADH + H+  (cytosol)
   Genes: ccyn:CGC48_08665

3. 3beta,7alpha-dihydroxy-5-cholestenoate:NAD+ 3-oxidoreductase, EC 1.1.1.181
   3beta,7alpha-Dihydroxy-5-cholestenoate + NAD ⇌ 7alpha-Hydroxy-3-oxo-4-cholestenoate + NADH + H+  (cytosol)
   Genes: ccyn:CGC48_08665

4. 7alpha,27-dihydroxycholesterol:NAD+ 3-oxidoreductase, EC 1.1.1.181
   7alpha,27-Dihydroxycholesterol + NAD ⇌ 7alpha,26-Dihydroxy-4-cholesten-3-one + NADH + H+  (cytosol)
   Genes: ccyn:CGC48_08665

5. (24S)-cholest-5-ene-3beta,7alpha,24-triol:NAD+ 3-oxidoreductase, EC 1.1.1.181
   (24S)-Cholest-5-ene-3beta,7alpha,24-triol + NAD ⇌ 7alpha,24-Dihydroxy-4-cholesten-3-one + NADH + H+  (cytosol)
   Genes: ccyn:CGC48_08665

6. 3alpha,7alpha-dihydroxy-5beta-cholestanoyl-CoA 25-epimerase, EC 5.1.99.4
   (25R)-3alpha,7alpha-Dihydroxy-5beta-cholestanoyl-CoA ⇌ (25S)-3alpha,7alpha-Dihydroxy-5beta-cholestanoyl-CoA  (cytosol)
   Genes: thu:AC731_008135 or psee:FRP1_11350 or mcv:BN43_20306 or mkn:MKAN_07450 or psuu:Psuf_000870

7. 3alpha,7alpha,12alpha-trihydroxy-5beta-cholestan-26-oyl-CoA25-epimerase, EC 5.1.99.4
   (25R)-3alpha,7alpha,12alpha-Trihydroxy-5beta-cholestan-26-oyl-CoA ⇌ (25S)-3alpha,7alpha,12alpha-Trihydroxy-5beta-cholestan-26-oyl-CoA  (cytosol)
   Genes: thu:AC731_008135 or psee:FRP1_11350 or mcv:BN43_20306 or mkn:MKAN_07450 or psuu:Psuf_000870

8. 3Alpha,7Alpha,24-Trihydroxy-5Beta-Cholestanoyl-Coa Hydro-Lyase [3Alpha,7Alpha-Dihydroxy-5Beta-Cholest-24-Enoyl-Coa-Forming], EC 4.2.1.107
   H2O + 3alpha,7alpha-Dihydroxy-5beta-cholest-24-enoyl-CoA ⇌ 3alpha,7alpha,24-Trihydroxy-5beta-cholestanoyl-CoA  (cytosol)
   Genes: pcay:FRD00_09620

9. (24R,25R)-3alpha,7alpha,12alpha,24-tetrahydroxy-5beta-cholestanoyl-CoA hydro-lyase, EC 4.2.1.107
   (24R,25R)-3alpha,7alpha,12alpha,24-Tetrahydroxy-5beta-cholestan-26- oyl-CoA ⇌ H2O + 3alpha,7alpha,12alpha-Trihydroxy-5beta-cholest-24-enoyl-CoA  (cytosol)
   Genes: pcay:FRD00_09620

10. 3alpha,7alpha,12alpha,24-tetrahydroxy-5beta-cholestanoyl-CoA:NAD+ oxidoreductase, EC 1.1.1.35
   NAD + (24R,25R)-3alpha,7alpha,12alpha,24-Tetrahydroxy-5beta-cholestan-26- oyl-CoA ⇌ 3alpha,7alpha,12alpha-Trihydroxy-5beta-24-oxocholestanoyl-CoA + NADH + H+  (cytosol)
   Genes: pcay:FRD00_09620

Genes: ccyn:CGC48_08665, thu:AC731_008135, psee:FRP1_11350, mcv:BN43_20306, mkn:MKAN_07450, psuu:Psuf_000870, pcay:FRD00_09620